1262810.0 (lanl/friendlyNets): Carbon fixation in photosynthetic organisms
Organism: Clostridium sp. CAG:452
3 reactions and 3 genes.
The model file names no subsystems; reactions are grouped by the subsystem or pathway that their identifiers have in BiGG, VMH, KEGG or MetaCyc, so a group may be only a fragment of its pathway.

reaction | equation | compartment | EC | gene rule | PMID
Sedoheptulose 1,7-bisphosphate D-glyceraldehyde-3-phosphate-lyase | Sedoheptulose 1,7-bisphosphate ⇌ D-Erythrose4-phosphate + Glycerone-phosphate | cytosol | 4.1.2.-, 4.1.2.13 | CDD28426.1 | -
D-Fructose 6-phosphate:D-glyceraldehyde-3-phosphate glycolaldehyde transferase | D-fructose-6-phosphate + Glyceraldehyde3-phosphate ⇌ D-Xylulose5-phosphate + D-Erythrose4-phosphate | cytosol | 2.2.1.1 | CDD26917.1 or CDD26915.1 | -
D-fructose-6-phosphate D-erythrose-4-phosphate-lyase (adding phosphate, acetyl-phosphate-forming) | Phosphate + 6-O-phosphonato-beta-D-fructofuranose → H2O + Acetylphosphate + D-Erythrose4-phosphate | cytosol | 4.1.2.22 | - | -